Cardiolipin Biosynthesis CL(16:1(9Z)/20:4(5Z,8Z,11Z,14Z)/22:6(4Z,7Z,10Z,13Z,16Z,19Z)/20:4(5Z,8Z,11Z,14Z)) (SMP0078003, PW079019)

Organism: Bos taurus
Category: Metabolic

Summary:
Cardiolipin (CL) is an important component of the inner mitochondrial membrane where it constitutes about 20% of the total lipid composition. It is essential for the optimal function of numerous enzymes that are involved in mitochondrial energy metabolism. (Wikipedia) Cardiolipin biosynthesis occurs mainly in the mitochondria, but there also exists an alternative synthesis route for CDP-diacylglycerol that takes place in the endoplasmic reticulum. This second route may supplement this pathway. All membrane-localized enzymes are coloured dark green in the image. First, dihydroxyacetone phosphate (or glycerone phosphate) from glycolysis is used by the cytosolic enzyme glycerol-3-phosphate dehydrogenase [NAD(+)] to synthesize sn-glycerol 3-phosphate. Second, the mitochondrial outer membrane enzyme glycerol-3-phosphate acyltransferase esterifies an acyl-group to the sn-1 position of sn-glycerol 3-phosphate to form 1-acyl-sn-glycerol 3-phosphate (lysophosphatidic acid or LPA). Third, the enzyme 1-acyl-sn-glycerol-3-phosphate acyltransferase converts LPA into phosphatidic acid (PA or 1,2-diacyl-sn-glycerol 3-phosphate) by esterifying an acyl-group to the sn-2 position of the glycerol backbone. PA is then transferred to the inner mitochondrial membrane to continue cardiolipin synthesis. Fourth, magnesium-dependent phosphatidate cytidylyltransferase catalyzes the conversion of PA into CDP-diacylglycerol. Fifth, CDP-diacylglycerol--glycerol-3-phosphate 3-phosphatidyltransferase synthesizes phosphatidylglycerophosphate (PGP). Sixth, phosphatidylglycerophosphatase and protein-tyrosine phosphatase dephosphorylates PGP to form phosphatidylglycerol (PG). Last, cardiolipin synthase catalyzes the synthesis of cardiolipin by transferring a phosphatidyl group from a second CDP-diacylglycerol to PG. It requires a divalent metal cation cofactor.

Proteins:
Glycerol-3-phosphate dehydrogenase [NAD(+)], cytoplasmic (GPD1, Q5EA88); Phosphatidate cytidylyltransferase 2 (CDS2, A0JNC1); Dihydroxyacetone phosphate acyltransferase (GNPAT, A4IF87); CDP-diacylglycerol--glycerol-3-phosphate 3-phosphatidyltransferase, mitochondrial (PGS1, Q2KJ28); CRLS1 protein (CRLS1, A5PJS7); Protein tyrosine phosphatase, mitochondrial 1 (PTPMT1, Q2NKZ7); 1-acyl-sn-glycerol-3-phosphate acyltransferase delta (AGPAT4, Q5E9R2)

Metabolites:
Arachidonyl-CoA; CDP-DG(16:1(9Z)/20:4(5Z,8Z,11Z,14Z)); CDP-DG(22:6(4Z,7Z,10Z,13Z,16Z,19Z)/20:4(5Z,8Z,11Z,14Z)); CL(16:1(9Z)/20:4(5Z,8Z,11Z,14Z)/22:6(4Z,7Z,10Z,13Z,16Z,19Z)/20:4(5Z,8Z,11Z,14Z)); Coenzyme A; Cytidine monophosphate; Cytidine triphosphate; Dihydroxyacetone phosphate; Glycerol 3-phosphate; Hydrogen Ion; LPA(16:1(9Z)/0:0); NAD; NADH; PA(16:1(9Z)/20:4(5Z,8Z,11Z,14Z)); PG(16:1(9Z)/20:4(5Z,8Z,11Z,14Z)); PGP(16:1(9Z)/20:4(5Z,8Z,11Z,14Z)); Palmitoleyl-CoA; Phosphate; Pyrophosphate; Water

Reactions and transport:
1. NADH + Dihydroxyacetone phosphate + Hydrogen Ion => NAD + Glycerol 3-phosphate; catalyst: Glycerol-3-phosphate dehydrogenase [NAD(+)], cytoplasmic (GPD1)
2. Palmitoleyl-CoA + Glycerol 3-phosphate => Coenzyme A + LPA(16:1(9Z)/0:0); catalyst: Dihydroxyacetone phosphate acyltransferase (GNPAT)
3. LPA(16:1(9Z)/0:0) + Arachidonyl-CoA => Coenzyme A + PA(16:1(9Z)/20:4(5Z,8Z,11Z,14Z)); catalyst: 1-acyl-sn-glycerol-3-phosphate acyltransferase delta (AGPAT4)
4. Transport: PA(16:1(9Z)/20:4(5Z,8Z,11Z,14Z)) [Mitochondrial Outer Membrane] => PA(16:1(9Z)/20:4(5Z,8Z,11Z,14Z)) [Mitochondrial Inner Membrane]
5. Cytidine triphosphate + PA(16:1(9Z)/20:4(5Z,8Z,11Z,14Z)) => Pyrophosphate + CDP-DG(16:1(9Z)/20:4(5Z,8Z,11Z,14Z)); catalyst: Phosphatidate cytidylyltransferase 2 (CDS2); EC 2.7.7.41
6. CDP-DG(16:1(9Z)/20:4(5Z,8Z,11Z,14Z)) + Glycerol 3-phosphate => Cytidine monophosphate + PGP(16:1(9Z)/20:4(5Z,8Z,11Z,14Z)); catalyst: CDP-diacylglycerol--glycerol-3-phosphate 3-phosphatidyltransferase, mitochondrial (PGS1); EC 2.7.8.5
7. Water + PGP(16:1(9Z)/20:4(5Z,8Z,11Z,14Z)) => Phosphate + PG(16:1(9Z)/20:4(5Z,8Z,11Z,14Z)); catalyst: Protein tyrosine phosphatase, mitochondrial 1 (PTPMT1)
8. CDP-DG(22:6(4Z,7Z,10Z,13Z,16Z,19Z)/20:4(5Z,8Z,11Z,14Z)) + PG(16:1(9Z)/20:4(5Z,8Z,11Z,14Z)) => Cytidine monophosphate + CL(16:1(9Z)/20:4(5Z,8Z,11Z,14Z)/22:6(4Z,7Z,10Z,13Z,16Z,19Z)/20:4(5Z,8Z,11Z,14Z)); catalyst: CRLS1 protein (CRLS1)

Linked pathways:
Glycolysis via Dihydroxyacetone phosphate